Fatty acid biosynthesis - Haemophilus influenzae KR494 (serotype f)
KEGG pathway hik00061
Organism: Haemophilus influenzae KR494 (serotype f) (Prokaryotes > Bacteria > other Gammaproteobacteria > Haemophilus)
The steps and any description are KEGG's general ones. This genome's genes are matched to them by orthology.
Class: Metabolism > Lipid metabolism

Fatty acid biosynthesis, elongation (module M00083, complete in this genome)
1) Acetyl-[acyl-carrier protein] + Malonyl-[acyl-carrier protein] => Acetoacetyl-[acp]. Acetyl-[acyl-carrier protein] + Malonyl-[acyl-carrier protein] <=> Acetoacetyl-[acp] + CO2 + Acyl-carrier protein (R04355, EC 2.3.1.41). Catalysed by 3-oxoacyl-[acyl-carrier-protein] synthase I: fabB (HifGL_001061).
2) Acetoacetyl-[acp] <=> (3R)-3-Hydroxybutanoyl-[acyl-carrier protein]. (3R)-3-Hydroxybutanoyl-[acyl-carrier protein] + NADP+ <=> Acetoacetyl-[acp] + NADPH + H+ (R04533, EC 1.1.1.100). Catalysed by 3-oxoacyl-[acyl-carrier protein] reductase: fabG (HifGL_000818).
3) (3R)-3-Hydroxybutanoyl-[acyl-carrier protein] <=> But-2-enoyl-[acyl-carrier protein]. (3R)-3-Hydroxybutanoyl-[acyl-carrier protein] <=> But-2-enoyl-[acyl-carrier protein] + H2O (R04428, EC 4.2.1.59). Catalysed by 3-hydroxyacyl-[acyl-carrier protein] dehydratase / trans-2-decenoyl-[acyl-carrier protein] isomerase: fabA (HifGL_001183); 3-hydroxyacyl-[acyl-carrier-protein] dehydratase: fabZ (HifGL_000725).
4) But-2-enoyl-[acyl-carrier protein] <=> Butyryl-[acp]. Butyryl-[acp] + NAD+ <=> But-2-enoyl-[acyl-carrier protein] + NADH + H+ (R04429, EC 1.3.1.9). Catalysed by enoyl-[acyl-carrier protein] reductase I: fabI (HifGL_001409). Alternatively: Butyryl-[acp] + NADP+ <=> But-2-enoyl-[acyl-carrier protein] + NADPH + H+ (R04430, EC 1.3.1.10). Catalysed by enoyl-[acyl-carrier protein] reductase I: fabI.
5) Butyryl-[acp] + Malonyl-[acyl-carrier protein] => 3-Oxohexanoyl-[acp]. Butyryl-[acp] + Malonyl-[acyl-carrier protein] <=> 3-Oxohexanoyl-[acp] + CO2 + Acyl-carrier protein (R04952, EC 2.3.1.41). Catalysed by 3-oxoacyl-[acyl-carrier-protein] synthase I: fabB.
6) 3-Oxohexanoyl-[acp] <=> (3R)-3-Hydroxyhexanoyl-[acyl-carrier protein]. (3R)-3-Hydroxyhexanoyl-[acyl-carrier protein] + NADP+ <=> 3-Oxohexanoyl-[acp] + NADPH + H+ (R04953, EC 1.1.1.100). Catalysed by 3-oxoacyl-[acyl-carrier protein] reductase: fabG.
7) (3R)-3-Hydroxyhexanoyl-[acyl-carrier protein] <=> trans-Hex-2-enoyl-[acp]. (3R)-3-Hydroxyhexanoyl-[acyl-carrier protein] <=> trans-Hex-2-enoyl-[acp] + H2O (R04954, EC 4.2.1.59). Catalysed by 3-hydroxyacyl-[acyl-carrier protein] dehydratase / trans-2-decenoyl-[acyl-carrier protein] isomerase: fabA; 3-hydroxyacyl-[acyl-carrier-protein] dehydratase: fabZ.
8) trans-Hex-2-enoyl-[acp] <=> Hexanoyl-[acp]. Hexanoyl-[acp] + NAD+ <=> trans-Hex-2-enoyl-[acp] + NADH + H+ (R04955, EC 1.3.1.9). Catalysed by enoyl-[acyl-carrier protein] reductase I: fabI. Alternatively: Hexanoyl-[acp] + NADP+ <=> trans-Hex-2-enoyl-[acp] + NADPH + H+ (R04956, EC 1.3.1.10). Catalysed by enoyl-[acyl-carrier protein] reductase I: fabI.
9) Hexanoyl-[acp] + Malonyl-[acyl-carrier protein] => 3-Oxooctanoyl-[acp]. Hexanoyl-[acp] + Malonyl-[acyl-carrier protein] <=> 3-Oxooctanoyl-[acp] + CO2 + Acyl-carrier protein (R04957, EC 2.3.1.41). Catalysed by 3-oxoacyl-[acyl-carrier-protein] synthase I: fabB.
10) 3-Oxooctanoyl-[acp] <=> (3R)-3-Hydroxyoctanoyl-[acyl-carrier protein]. (3R)-3-Hydroxyoctanoyl-[acyl-carrier protein] + NADP+ <=> 3-Oxooctanoyl-[acp] + NADPH + H+ (R04536, EC 1.1.1.100). Catalysed by 3-oxoacyl-[acyl-carrier protein] reductase: fabG.
11) (3R)-3-Hydroxyoctanoyl-[acyl-carrier protein] <=> trans-Oct-2-enoyl-[acp]. (3R)-3-Hydroxyoctanoyl-[acyl-carrier protein] <=> trans-Oct-2-enoyl-[acp] + H2O (R04537, EC 4.2.1.59). Catalysed by 3-hydroxyacyl-[acyl-carrier protein] dehydratase / trans-2-decenoyl-[acyl-carrier protein] isomerase: fabA; 3-hydroxyacyl-[acyl-carrier-protein] dehydratase: fabZ.
12) trans-Oct-2-enoyl-[acp] <=> Octanoyl-[acp]. Octanoyl-[acp] + NAD+ <=> trans-Oct-2-enoyl-[acp] + NADH + H+ (R04958, EC 1.3.1.9). Catalysed by enoyl-[acyl-carrier protein] reductase I: fabI. Alternatively: Octanoyl-[acp] + NADP+ <=> trans-Oct-2-enoyl-[acp] + NADPH + H+ (R04959, EC 1.3.1.10). Catalysed by enoyl-[acyl-carrier protein] reductase I: fabI.
13) Octanoyl-[acp] + Malonyl-[acyl-carrier protein] => 3-Oxodecanoyl-[acp]. Octanoyl-[acp] + Malonyl-[acyl-carrier protein] <=> 3-Oxodecanoyl-[acp] + CO2 + Acyl-carrier protein (R04960, EC 2.3.1.41). Catalysed by 3-oxoacyl-[acyl-carrier-protein] synthase I: fabB.
14) 3-Oxodecanoyl-[acp] <=> (3R)-3-Hydroxydecanoyl-[acyl-carrier protein]. (3R)-3-Hydroxydecanoyl-[acyl-carrier protein] + NADP+ <=> 3-Oxodecanoyl-[acp] + NADPH (R04534, EC 1.1.1.100). Catalysed by 3-oxoacyl-[acyl-carrier protein] reductase: fabG.
15) (3R)-3-Hydroxydecanoyl-[acyl-carrier protein] <=> trans-Dec-2-enoyl-[acp]. (3R)-3-Hydroxydecanoyl-[acyl-carrier protein] <=> trans-Dec-2-enoyl-[acp] + H2O (R04535, EC 4.2.1.59). Catalysed by 3-hydroxyacyl-[acyl-carrier protein] dehydratase / trans-2-decenoyl-[acyl-carrier protein] isomerase: fabA; 3-hydroxyacyl-[acyl-carrier-protein] dehydratase: fabZ.
16) trans-Dec-2-enoyl-[acp] <=> Decanoyl-[acp]. Decanoyl-[acp] + NAD+ <=> trans-Dec-2-enoyl-[acp] + NADH + H+ (R04961, EC 1.3.1.9). Catalysed by enoyl-[acyl-carrier protein] reductase I: fabI. Alternatively: Decanoyl-[acp] + NADP+ <=> trans-Dec-2-enoyl-[acp] + NADPH + H+ (R04962, EC 1.3.1.10). Catalysed by enoyl-[acyl-carrier protein] reductase I: fabI.
17) Decanoyl-[acp] + Malonyl-[acyl-carrier protein] => 3-Oxododecanoyl-[acp]. Decanoyl-[acp] + Malonyl-[acyl-carrier protein] <=> 3-Oxododecanoyl-[acp] + CO2 + Acyl-carrier protein (R04963, EC 2.3.1.41). Catalysed by 3-oxoacyl-[acyl-carrier-protein] synthase I: fabB.
18) 3-Oxododecanoyl-[acp] <=> (3R)-3-Hydroxydodecanoyl-[acyl-carrier protein]. (3R)-3-Hydroxydodecanoyl-[acyl-carrier protein] + NADP+ <=> 3-Oxododecanoyl-[acp] + NADPH + H+ (R04964, EC 1.1.1.100). Catalysed by 3-oxoacyl-[acyl-carrier protein] reductase: fabG.
19) (3R)-3-Hydroxydodecanoyl-[acyl-carrier protein] <=> trans-Dodec-2-enoyl-[acp]. (3R)-3-Hydroxydodecanoyl-[acyl-carrier protein] <=> trans-Dodec-2-enoyl-[acp] + H2O (R04965, EC 4.2.1.59). Catalysed by 3-hydroxyacyl-[acyl-carrier protein] dehydratase / trans-2-decenoyl-[acyl-carrier protein] isomerase: fabA; 3-hydroxyacyl-[acyl-carrier-protein] dehydratase: fabZ.
20) trans-Dodec-2-enoyl-[acp] <=> Dodecanoyl-[acyl-carrier protein]. Dodecanoyl-[acyl-carrier protein] + NAD+ <=> trans-Dodec-2-enoyl-[acp] + NADH + H+ (R04724, EC 1.3.1.9). Catalysed by enoyl-[acyl-carrier protein] reductase I: fabI. Alternatively: Dodecanoyl-[acyl-carrier protein] + NADP+ <=> trans-Dodec-2-enoyl-[acp] + NADPH + H+ (R04725, EC 1.3.1.10). Catalysed by enoyl-[acyl-carrier protein] reductase I: fabI.
21) Dodecanoyl-[acyl-carrier protein] + Malonyl-[acyl-carrier protein] => 3-Oxotetradecanoyl-[acp]. Dodecanoyl-[acyl-carrier protein] + Malonyl-[acyl-carrier protein] <=> 3-Oxotetradecanoyl-[acp] + CO2 + Acyl-carrier protein (R04726, EC 2.3.1.41). Catalysed by 3-oxoacyl-[acyl-carrier-protein] synthase I: fabB.
22) 3-Oxotetradecanoyl-[acp] <=> (3R)-3-Hydroxytetradecanoyl-[acyl-carrier protein]. (3R)-3-Hydroxytetradecanoyl-[acyl-carrier protein] + NADP+ <=> 3-Oxotetradecanoyl-[acp] + NADPH + H+ (R04566, EC 1.1.1.100). Catalysed by 3-oxoacyl-[acyl-carrier protein] reductase: fabG.
23) (3R)-3-Hydroxytetradecanoyl-[acyl-carrier protein] <=> trans-Tetradec-2-enoyl-[acp]. (3R)-3-Hydroxytetradecanoyl-[acyl-carrier protein] <=> trans-Tetradec-2-enoyl-[acp] + H2O (R04568, EC 4.2.1.59). Catalysed by 3-hydroxyacyl-[acyl-carrier protein] dehydratase / trans-2-decenoyl-[acyl-carrier protein] isomerase: fabA; 3-hydroxyacyl-[acyl-carrier-protein] dehydratase: fabZ.
24) trans-Tetradec-2-enoyl-[acp] <=> Tetradecanoyl-[acp]. Tetradecanoyl-[acp] + NAD+ <=> trans-Tetradec-2-enoyl-[acp] + NADH + H+ (R04966, EC 1.3.1.9). Catalysed by enoyl-[acyl-carrier protein] reductase I: fabI. Alternatively: Tetradecanoyl-[acp] + NADP+ <=> trans-Tetradec-2-enoyl-[acp] + NADPH + H+ (R04967, EC 1.3.1.10). Catalysed by enoyl-[acyl-carrier protein] reductase I: fabI.
25) Tetradecanoyl-[acp] + Malonyl-[acyl-carrier protein] => 3-Oxohexadecanoyl-[acp]. Tetradecanoyl-[acp] + Malonyl-[acyl-carrier protein] <=> 3-Oxohexadecanoyl-[acp] + CO2 + Acyl-carrier protein (R04968, EC 2.3.1.41). Catalysed by 3-oxoacyl-[acyl-carrier-protein] synthase I: fabB.
26) 3-Oxohexadecanoyl-[acp] <=> (3R)-3-Hydroxypalmitoyl-[acyl-carrier protein]. (3R)-3-Hydroxypalmitoyl-[acyl-carrier protein] + NADP+ <=> 3-Oxohexadecanoyl-[acp] + NADPH + H+ (R04543, EC 1.1.1.100). Catalysed by 3-oxoacyl-[acyl-carrier protein] reductase: fabG.
27) (3R)-3-Hydroxypalmitoyl-[acyl-carrier protein] <=> trans-Hexadec-2-enoyl-[acp]. (3R)-3-Hydroxypalmitoyl-[acyl-carrier protein] <=> trans-Hexadec-2-enoyl-[acp] + H2O (R04544, EC 4.2.1.59). Catalysed by 3-hydroxyacyl-[acyl-carrier protein] dehydratase / trans-2-decenoyl-[acyl-carrier protein] isomerase: fabA; 3-hydroxyacyl-[acyl-carrier-protein] dehydratase: fabZ.
28) trans-Hexadec-2-enoyl-[acp] <=> Hexadecanoyl-[acp]. Hexadecanoyl-[acp] + NAD+ <=> trans-Hexadec-2-enoyl-[acp] + NADH + H+ (R04969, EC 1.3.1.9). Catalysed by enoyl-[acyl-carrier protein] reductase I: fabI. Alternatively: Hexadecanoyl-[acp] + NADP+ <=> trans-Hexadec-2-enoyl-[acp] + NADPH + H+ (R04970, EC 1.3.1.10). Catalysed by enoyl-[acyl-carrier protein] reductase I: fabI.

Fatty acid biosynthesis, initiation (module M00082, complete in this genome)
1) Acetyl-CoA <=> Malonyl-CoA. ATP + Acetyl-CoA + HCO3- <=> ADP + Orthophosphate + Malonyl-CoA (R00742, EC 6.4.1.2). Catalysed by acetyl-CoA carboxylase, biotin carboxylase subunit: accC (HifGL_000597); acetyl-CoA carboxylase carboxyl transferase subunit alpha: accA (HifGL_001736); acetyl-CoA carboxylase carboxyl transferase subunit beta: accD (HifGL_000964); acetyl-CoA carboxylase biotin carboxyl carrier protein: accB (HifGL_000596).
2) Malonyl-CoA => Malonyl-[acyl-carrier protein]. Malonyl-CoA + Acyl-carrier protein <=> CoA + Malonyl-[acyl-carrier protein] (R01626, EC 2.3.1.39). Catalysed by [acyl-carrier-protein] S-malonyltransferase: fabD (HifGL_000817).
3) From the substrate of step 1: Acetyl-CoA => Acetyl-[acyl-carrier protein]. Reaction R01624. No gene is listed for this step.
4) Acetyl-[acyl-carrier protein] + Malonyl-[acyl-carrier protein] => Acetoacetyl-[acp]. Reaction R04355 (fabB), as in step 1 of module M00083.
Alternative to steps 3-4: Acetyl-CoA + Malonyl-[acyl-carrier protein] => Acetoacetyl-[acp]. Acetyl-CoA + Malonyl-[acyl-carrier protein] <=> Acetoacetyl-[acp] + CoA + CO2 (R10707, EC 2.3.1.180). Catalysed by 3-oxoacyl-[acyl-carrier-protein] synthase III: fabH (HifGL_000815).

Further reactions
Hexadecanoic acid => Palmitoyl-CoA. ATP + Hexadecanoic acid + CoA <=> AMP + Palmitoyl-CoA + Diphosphate (R01280, EC 6.2.1.3). Catalysed by long-chain-fatty-acid---CoA ligase: HifGL_001425, fadD (HifGL_001720).
Acyl-[acyl-carrier protein] + Malonyl-[acyl-carrier protein] => 3-Oxoacyl-[acyl-carrier protein]. Acyl-[acyl-carrier protein] + Malonyl-[acyl-carrier protein] <=> 3-Oxoacyl-[acyl-carrier protein] + CO2 + Acyl-carrier protein (R02768, EC 2.3.1.41). Catalysed by 3-oxoacyl-[acyl-carrier-protein] synthase I: fabB.
3-Oxoacyl-[acyl-carrier protein] <=> (3R)-3-Hydroxyacyl-[acyl-carrier protein]. (3R)-3-Hydroxyacyl-[acyl-carrier protein] + NADP+ <=> 3-Oxoacyl-[acyl-carrier protein] + NADPH + H+ (R02767, EC 1.1.1.100). Catalysed by 3-oxoacyl-[acyl-carrier protein] reductase: fabG.
(3R)-3-Hydroxyacyl-[acyl-carrier protein] <=> trans-2,3-Dehydroacyl-[acyl-carrier protein]. (3R)-3-Hydroxyacyl-[acyl-carrier protein] <=> trans-2,3-Dehydroacyl-[acyl-carrier protein] + H2O (R10208, EC 4.2.1.59). Catalysed by 3-hydroxyacyl-[acyl-carrier protein] dehydratase / trans-2-decenoyl-[acyl-carrier protein] isomerase: fabA; 3-hydroxyacyl-[acyl-carrier-protein] dehydratase: fabZ.
trans-2,3-Dehydroacyl-[acyl-carrier protein] <=> Acyl-[acyl-carrier protein]. Acyl-[acyl-carrier protein] + NAD+ <=> trans-2,3-Dehydroacyl-[acyl-carrier protein] + NADH + H+ (R01403, EC 1.3.1.9). Catalysed by enoyl-[acyl-carrier protein] reductase I: fabI.
trans-2,3-Dehydroacyl-[acyl-carrier protein] <=> Acyl-[acyl-carrier protein]. Acyl-[acyl-carrier protein] + NADP+ <=> trans-2,3-Dehydroacyl-[acyl-carrier protein] + NADPH + H+ (R01404, EC 1.3.1.10). Catalysed by enoyl-[acyl-carrier protein] reductase I: fabI.
Hexadecanoyl-[acp] + Malonyl-[acyl-carrier protein] => 3-Oxostearoyl-[acp]. Hexadecanoyl-[acp] + Malonyl-[acyl-carrier protein] <=> 3-Oxostearoyl-[acp] + Acyl-carrier protein + CO2 (R07762, EC 2.3.1.41). Catalysed by 3-oxoacyl-[acyl-carrier-protein] synthase I: fabB.
3-Oxostearoyl-[acp] <=> (3R)-3-Hydroxyoctadecanoyl-[acyl-carrier protein]. 3-Oxostearoyl-[acp] + NADPH + H+ <=> (3R)-3-Hydroxyoctadecanoyl-[acyl-carrier protein] + NADP+ (R07763, EC 1.1.1.100). Catalysed by 3-oxoacyl-[acyl-carrier protein] reductase: fabG.
(3R)-3-Hydroxyoctadecanoyl-[acyl-carrier protein] <=> (2E)-Octadecenoyl-[acp]. (3R)-3-Hydroxyoctadecanoyl-[acyl-carrier protein] <=> (2E)-Octadecenoyl-[acp] + H2O (R07764, EC 2.3.1.-, 4.2.1.-). Catalysed by 3-hydroxyacyl-[acyl-carrier-protein] dehydratase: fabZ.
(2E)-Octadecenoyl-[acp] <=> Octadecanoyl-[acyl-carrier protein]. (2E)-Octadecenoyl-[acp] + NADH + H+ <=> Octadecanoyl-[acyl-carrier protein] + NAD+ (R07765, EC 1.3.1.9). Catalysed by enoyl-[acyl-carrier protein] reductase I: fabI.
trans-Dec-2-enoyl-[acp] <=> cis-Dec-3-enoyl-[acp] (R07639, EC 5.3.3.14). Catalysed by 3-hydroxyacyl-[acyl-carrier protein] dehydratase / trans-2-decenoyl-[acyl-carrier protein] isomerase: fabA.
Long-chain fatty acid => Long-chain acyl-CoA. ATP + Long-chain fatty acid + CoA <=> AMP + Diphosphate + Long-chain acyl-CoA (R00390, EC 6.2.1.3). Catalysed by long-chain-fatty-acid---CoA ligase: HifGL_001425, fadD.

Compounds on the reference map, across all species
Acetyl-CoA; Malonyl-CoA; Palmitoyl-CoA; Acyl-[acyl-carrier protein]; Acyl-carrier protein; Hexadecanoic acid; Malonate; Long-chain fatty acid; 3-Oxoacyl-[acyl-carrier protein]; trans-2,3-Dehydroacyl-[acyl-carrier protein]; (9Z)-Octadecenoic acid; Oleoyl-[acyl-carrier protein]; Malonyl-[acyl-carrier protein]; (3R)-3-Hydroxyacyl-[acyl-carrier protein]; Octadecanoic acid; Decanoic acid; Dodecanoic acid; Long-chain acyl-CoA; Acetyl-[acyl-carrier protein]; Octadecanoyl-[acyl-carrier protein]; cis-Dec-3-enoyl-[acp]; But-2-enoyl-[acyl-carrier protein]; (3R)-3-Hydroxybutanoyl-[acyl-carrier protein]; (3R)-3-Hydroxydecanoyl-[acyl-carrier protein]; (3R)-3-Hydroxyoctanoyl-[acyl-carrier protein]; (3R)-3-Hydroxypalmitoyl-[acyl-carrier protein]; (3R)-3-Hydroxytetradecanoyl-[acyl-carrier protein]; Dodecanoyl-[acyl-carrier protein]; Acetoacetyl-[acp]; Butyryl-[acp]; 3-Oxohexanoyl-[acp]; (3R)-3-Hydroxyhexanoyl-[acyl-carrier protein]; trans-Hex-2-enoyl-[acp]; Hexanoyl-[acp]; 3-Oxooctanoyl-[acp]; trans-Oct-2-enoyl-[acp]; Octanoyl-[acp]; 3-Oxodecanoyl-[acp]; trans-Dec-2-enoyl-[acp]; Decanoyl-[acp]; 3-Oxododecanoyl-[acp]; (3R)-3-Hydroxydodecanoyl-[acyl-carrier protein]; trans-Dodec-2-enoyl-[acp]; 3-Oxotetradecanoyl-[acp]; trans-Tetradec-2-enoyl-[acp]; Tetradecanoyl-[acp]; 3-Oxohexadecanoyl-[acp]; trans-Hexadec-2-enoyl-[acp]; Hexadecanoyl-[acp]; Octanoic acid; Tetradecanoic acid; (9Z)-Hexadecenoic acid; 3-Oxostearoyl-[acp]; (3R)-3-Hydroxyoctadecanoyl-[acyl-carrier protein]; (2E)-Octadecenoyl-[acp]; Hexadecenoyl-[acyl-carrier protein]; Long-chain acyl-[acyl-carrier protein]; n-7 Unsaturated acyl-[acyl-carrier protein]

Modules complete in this genome
beta-Oxidation, acyl-CoA synthesis (M00086)
Fatty acid biosynthesis, initiation (M00082)
Fatty acid biosynthesis, elongation (M00083)

Related pathways
Citrate cycle (TCA cycle); Fatty acid degradation; Glycerolipid metabolism; Glycerophospholipid metabolism; Pyruvate metabolism; Lipoic acid metabolism
